Phosphatidylethanolamine Biosynthesis PE(15:0/20:5(5Z,8Z,10E,14Z,17Z)-OH(12)) (SMP0127152, PW128771)

Organism: Homo sapiens
Category: Metabolic

Reactions among these elements:
1. Ethanolamine + Adenosine triphosphate => O-Phosphoethanolamine + Adenosine diphosphate + Hydrogen Ion; catalyst: Choline/ethanolamine kinase (CHKA)
2. Cytidine triphosphate + O-Phosphoethanolamine => Pyrophosphate + CDP-ethanolamine; catalyst: Ethanolamine-phosphate cytidylyltransferase (PCYT2)

Proteins:
Choline/ethanolamine kinase (CHKB, Q9Y259); Ethanolamine-phosphate cytidylyltransferase (PCYT2, Q99447); PhosphatidylSerine SYnthase; Choline/EthanolaminePhosphoTransferase

Genes in the diagram:
CHKA, PTDSS1, PISD, CEPT1

Metabolites:
Adenosine diphosphate; Adenosine triphosphate; Carbon dioxide; CDP-ethanolamine; Choline; Cytidine monophosphate; Cytidine triphosphate; Ethanolamine; Hydrogen Ion; L-Serine; O-Phosphoethanolamine; Phosphatidylcholine; Pyrophosphate

Summary:
Phosphatidylethanolamines (PE) are a class of phospholipids that incorporate a phosphoric acid headgroup into a diacylglycerol backbone. They are the second most abundant phospholipid in eukaryotic cell membranes, and contrary to phosphatidylcholine, it is concentrated with phosphatidylserine in the cell membrane's inner leaflet. In Homo sapiens, there exist two phosphatidylethanolamine biosynthesis pathways. In the visualization, all enzymes that are dark green in colour are membrane-localized. The first pathway synthesizes phosphatidylethanolamine from ethanolamine via the Kennedy pathway. First, the cytosol-localized enzyme choline/ethanolamine kinase catalyzes the conversion of choline into phosphocholine. Second, choline-phosphate cytidylyltransferase, localized to the endoplasmic reticulum membrane, catalyzes the conversion of phosphocholine to CDP-choline. Last, choline/ethanolaminephosphotransferase catalyzes phosphatidylcholine biosynthesis from CDP-choline. It requires either magnesium or manganese ions as cofactors. Phosphatidylethanolamine is also synthesized from phosphatidylserine at the mitochondrial inner membrane by phosphatidylserine decarboxylase. Phosphatidylserine, itself, is synthesized using a base-exchange reaction with phosphatidylcholine. This reaction is catalyzed by phosphatidylserine synthase which is located in the endoplasmic reticulum membrane.

References:
PMID 22791820, PMID 10893425, PMID 19915674, PMID 1618328, PMID 16554811, PMID 15489334, PMID 9083101, PMID 14702039